Pathway: Metabolic pathways - Streptomyces calvus (part 8 of 9)
KEGG pathway sast01100
Organism: Streptomyces calvus (Prokaryotes > Bacteria > Actinomycetota > Streptomyces)
Genes are placed on KEGG's reference pathway by orthology. The organism may not use every step.

Further reactions
beta-D-Glucoside <=> D-Glucose. beta-D-Glucoside + H2O <=> D-Glucose + ROH (R03527, EC 3.2.1.21). Catalysed by beta-glucosidase: CD934_04060, CD934_08660; beta-glucosidase: CD934_00890, CD934_04020, CD934_21255, CD934_22655, CD934_32750.
UDP-glucose <=> alpha,alpha-Trehalose. UDP-glucose + D-Glucose <=> alpha,alpha-Trehalose + UDP (R11306, EC 2.4.1.245). Catalysed by trehalose synthase: CD934_05035.
D-Glucuronolactone <=> D-Glucarate. D-Glucuronolactone + NAD+ + 2 H2O <=> D-Glucarate + NADH + H+ (R02957, EC 1.2.1.3). Catalysed by aldehyde dehydrogenase (NAD+): CD934_12175, CD934_16800, CD934_27150.
D-Glucarate <=> 5-Dehydro-4-deoxy-D-glucarate. D-Glucarate <=> 5-Dehydro-4-deoxy-D-glucarate + H2O (R02752, EC 4.2.1.40). Catalysed by glucarate dehydratase: CD934_09530, CD934_22605.
5-Dehydro-4-deoxy-D-glucarate <=> 2,5-Dioxopentanoate. 5-Dehydro-4-deoxy-D-glucarate <=> 2,5-Dioxopentanoate + H2O + CO2 (R02279, EC 4.2.1.41). Catalysed by 5-dehydro-4-deoxyglucarate dehydratase: CD934_09540, CD934_22600, CD934_26145.
D-Glucarate <=> 2-Dehydro-3-deoxy-D-glucarate. D-Glucarate <=> 2-Dehydro-3-deoxy-D-glucarate + H2O (R08056, EC 4.2.1.40). Catalysed by glucarate dehydratase: CD934_09530, CD934_22605.
L-Xylulose <=> L-Xylulose 1-phosphate. ATP + L-Xylulose <=> ADP + L-Xylulose 1-phosphate (R01902, EC 2.7.1.5). Catalysed by rhamnulokinase: CD934_31765.
O-Succinyl-L-homoserine <=> 2-Oxobutanoate. O-Succinyl-L-homoserine + H2O <=> 2-Oxobutanoate + Succinate + Ammonia (R00999, EC 2.5.1.48). Catalysed by cystathionine gamma-synthase: CD934_12040.
O-Succinyl-L-homoserine <=> L-Homocysteine. O-Succinyl-L-homoserine + Hydrogen sulfide <=> L-Homocysteine + Succinate (R01288, EC 2.5.1.48). Catalysed by cystathionine gamma-synthase: CD934_12040.
Indole-3-acetaldehyde <=> Indole-3-acetate. Indole-3-acetaldehyde + NAD+ + H2O <=> Indole-3-acetate + NADH + H+ (R02678, EC 1.2.1.3). Catalysed by aldehyde dehydrogenase (NAD+): CD934_12175, CD934_16800, CD934_27150.
(Indol-3-yl)acetamide <=> Indole-3-acetate. (Indol-3-yl)acetamide + H2O <=> Indole-3-acetate + Ammonia (R03096, EC 3.5.1.4). Catalysed by amidase: CD934_07440, CD934_18220.
L-Formylkynurenine <=> Formylanthranilate. L-Formylkynurenine + H2O <=> Formylanthranilate + L-Alanine (R03936, EC 3.7.1.3). Catalysed by kynureninase: kynU, CD934_28990.
Anthranilate <=> L-Kynurenine. L-Kynurenine + H2O <=> Anthranilate + L-Alanine (R00987, EC 3.7.1.3). Catalysed by kynureninase: kynU, CD934_28990.
3-Hydroxyanthranilate <=> Cinnavalininate. 2 3-Hydroxyanthranilate + 4 Oxygen <=> Cinnavalininate + 2 Superoxide + 2 Hydrogen peroxide + 2 H+ (R02670, EC 1.11.1.21, 1.11.1.6). Catalysed by catalase: CD934_01805, CD934_05470, CD934_10850, CD934_32570; catalase-peroxidase: katG.
Nicotinate D-ribonucleotide <=> Nicotinate. Nicotinate D-ribonucleotide + Diphosphate + ADP + Orthophosphate <=> Nicotinate + 5-Phospho-alpha-D-ribose 1-diphosphate + ATP + H2O + H+ (R01724, EC 6.3.4.21). Catalysed by nicotinate phosphoribosyltransferase: CD934_20785.
Nicotinate <=> Nicotinamide. Nicotinamide + H2O <=> Nicotinate + Ammonia (R01268, EC 3.5.1.19). Catalysed by nicotinamidase/pyrazinamidase: CD934_20780.
Nicotinate D-ribonucleotide <=> Deamino-NAD+. Deamino-NAD+ + H2O <=> AMP + Nicotinate D-ribonucleotide (R03004, EC 3.6.1.22). Catalysed by NAD+ diphosphatase: CD934_10975.
Nicotinate D-ribonucleotide <=> Nicotinate D-ribonucleoside. Nicotinate D-ribonucleotide + H2O <=> Nicotinate D-ribonucleoside + Orthophosphate (R03346, EC 3.1.3.5). Catalysed by 5'-nucleotidase: CD934_13905; 5'-nucleotidase: CD934_21060.
Nicotinate D-ribonucleoside <=> Nicotinate. Nicotinate D-ribonucleoside + Orthophosphate <=> Nicotinate + alpha-D-Ribose 1-phosphate + H+ (R02295, EC 2.4.2.1). Catalysed by purine-nucleoside phosphorylase: CD934_12155.
NAD+ <=> NADP+. ATP + NAD+ <=> ADP + NADP+ (R00104, EC 2.7.1.23). Catalysed by NAD+ kinase: CD934_26785.
NAD+ <=> Nicotinamide. NAD+ + Histone N6-acetyl-L-lysine + H2O <=> Nicotinamide + Histone-L-lysine + O-Acetyl-ADP-ribose + H+ (R10633, EC 2.3.1.286). Catalysed by NAD-dependent protein deacetylase/lipoamidase: CD934_04655.
NAD+ <=> Nicotinamide. NAD+ + Protein N6-acetyl-L-lysine + H2O <=> Nicotinamide + Protein lysine + O-Acetyl-ADP-ribose + H+ (R10634, EC 2.3.1.286). Catalysed by NAD-dependent protein deacetylase/lipoamidase: CD934_04655.
dGDP <=> dGTP. dGTP + Pyruvate <=> dGDP + Phosphoenolpyruvate (R01858, EC 2.7.1.40). Catalysed by pyruvate kinase: pyk.
dGDP <=> dGMP. ATP + dGMP <=> ADP + dGDP (R02090, EC 2.7.4.8). Catalysed by guanylate kinase: CD934_28370.
dCDP <=> dCMP. ATP + dCMP <=> ADP + dCDP (R01665, EC 2.7.4.25). Catalysed by CMP/dCMP kinase: CD934_26900.
Links Enzyme N6-(lipoyl)lysine + 4-Methyl-2-oxopentanoate and [Dihydrolipoyllysine-residue (2-methylpropanoyl)transferase] S-(3-methylbutanoyl)dihydrolipoyllysine. 4-Methyl-2-oxopentanoate + Enzyme N6-(lipoyl)lysine <=> [Dihydrolipoyllysine-residue (2-methylpropanoyl)transferase] S-(3-methylbutanoyl)dihydrolipoyllysine + CO2 (R01702, EC 1.2.4.4). Catalysed by 2-oxoisovalerate dehydrogenase E1 component subunit alpha: pdhA; 2-oxoisovalerate dehydrogenase E1 component subunit beta: CD934_15395, CD934_15460.
1,4-beta-D-Mannan <=> D-Mannose. 1,4-beta-D-Mannan + (n-1) H2O <=> n D-Mannose (R01332, EC 3.2.1.78). Catalysed by mannan endo-1,4-beta-mannosidase: CD934_30235.
L-Alanine <=> Pyruvate. L-Alanine + NAD+ + H2O <=> Pyruvate + Ammonia + NADH + H+ (R00396, EC 1.4.1.1). Catalysed by alanine dehydrogenase: ald (CD934_26825).
L-Alanine <=> D-Alanine (R00401, EC 5.1.1.1). Catalysed by alanine racemase: alr (CD934_18780).
Formyl-CoA + Oxalate <=> Oxalyl-CoA + Formate. Formyl-CoA + Oxalate <=> Formate + Oxalyl-CoA (R07290, EC 2.8.3.16). Catalysed by formyl-CoA transferase: frc (CD934_04120).
L-Citrulline <=> L-Arginine. L-Arginine + H2O <=> L-Citrulline + Ammonia (R00552, EC 3.5.3.6). Catalysed by arginine deiminase: CD934_06895.
4-Guanidinobutanamide <=> 4-Guanidinobutanoate. 4-Guanidinobutanamide + H2O <=> 4-Guanidinobutanoate + Ammonia (R03180, EC 3.5.1.4). Catalysed by amidase: CD934_07440, CD934_18220.
D-Arginine <=> 5-Guanidino-2-oxopentanoate. D-Arginine + H2O + Oxygen <=> 5-Guanidino-2-oxopentanoate + Ammonia + Hydrogen peroxide (R02923, EC 1.4.3.3). Catalysed by D-amino-acid oxidase: CD934_03375, CD934_22680.
Indole <=> L-Tryptophan. L-Serine + Indole <=> L-Tryptophan + H2O (R00674, EC 4.2.1.20). Catalysed by tryptophan synthase alpha chain: CD934_25355; tryptophan synthase beta chain: trpB.
3-Dehydroshikimate <=> Shikimate. Shikimate + NAD+ <=> 3-Dehydroshikimate + NADH + H+ (R06847, EC 1.1.1.24). Catalysed by quinate/shikimate dehydrogenase (NAD+): CD934_03835.
Pyridoxal phosphate <=> Pyridoxamine phosphate. Pyridoxamine phosphate + H2O + Oxygen <=> Pyridoxal phosphate + Ammonia + Hydrogen peroxide (R00277, EC 1.4.3.5). Catalysed by pyridoxamine 5'-phosphate oxidase: pdxH, CD934_19020.
D-Gluconic acid <=> D-Glucono-1,5-lactone. D-Glucono-1,5-lactone + H2O <=> D-Gluconic acid (R01519, EC 3.1.1.17). Catalysed by gluconolactonase: CD934_00460.
D-Gluconic acid <=> 6-Phospho-D-gluconate. ATP + D-Gluconic acid <=> ADP + 6-Phospho-D-gluconate (R01737, EC 2.7.1.12). Catalysed by gluconokinase: CD934_27295.
Tryptamine <=> Indole-3-acetaldehyde. Tryptamine + H2O + Oxygen <=> Indole-3-acetaldehyde + Ammonia + Hydrogen peroxide (R02173, EC 1.4.3.4). Catalysed by monoamine oxidase: CD934_15855.
Thymine <=> Thymidine. Thymidine + Orthophosphate <=> Thymine + 2-Deoxy-D-ribose 1-phosphate (R01570, EC 2.4.2.4). Catalysed by thymidine phosphorylase: CD934_12265.
Thymidine <=> dTMP. ATP + Thymidine <=> ADP + dTMP (R01567, EC 2.7.1.21). Catalysed by thymidine kinase: CD934_07865.
dTTP <=> dTMP. dTTP + H2O <=> dTMP + Diphosphate (R11323, EC 3.6.1.-). Catalysed by nucleoside triphosphate pyrophosphatase: CD934_12125.
Thymidine <=> dTMP. dTMP + H2O <=> Thymidine + Orthophosphate (R01569, EC 3.1.3.5). Catalysed by 5'-nucleotidase: CD934_13905; 5'-nucleotidase: CD934_21060.
7,8-Diaminononanoate <=> 8-Amino-7-(carboxyamino)nonanoate. 7,8-Diaminononanoate + CO2 <=> 8-Amino-7-(carboxyamino)nonanoate (R12933, EC 6.3.3.3). Catalysed by dethiobiotin synthetase: CD934_29465.
3-Hydroxypimeloyl-CoA <=> 3-Oxopimeloyl-CoA. 3-Hydroxypimeloyl-CoA + NAD+ <=> 3-Oxopimeloyl-CoA + NADH + H+ (R05305, EC 1.1.1.35). Catalysed by 3-hydroxyacyl-CoA dehydrogenase / enoyl-CoA hydratase / 3-hydroxybutyryl-CoA epimerase: CD934_03405.
3-Oxopimeloyl-CoA <=> Glutaryl-CoA. 3-Oxopimeloyl-CoA + CoA <=> Glutaryl-CoA + Acetyl-CoA (R05586, EC 2.3.1.16). Catalysed by acetyl-CoA acyltransferase: CD934_06450, CD934_29160.
Biotin <=> Biotinyl-5'-AMP. ATP + Biotin <=> Diphosphate + Biotinyl-5'-AMP (R01074, EC 6.3.4.15). Catalysed by BirA family transcriptional regulator, biotin operon repressor / biotin---[acetyl-CoA-carboxylase] ligase: CD934_12105.
Biotinyl-5'-AMP <=> Holo-[carboxylase]. Biotinyl-5'-AMP + Apo-[carboxylase] <=> AMP + Holo-[carboxylase] (R05145, EC 6.3.4.15). Catalysed by BirA family transcriptional regulator, biotin operon repressor / biotin---[acetyl-CoA-carboxylase] ligase: CD934_12105.
(S)-Allantoin <=> (R)(-)-Allantoin (R03925, EC 5.1.99.3). Catalysed by allantoin racemase: CD934_01140.
Urea <=> HCO3-. Urea + 2 H2O <=> HCO3- + 2 Ammonia (R13420, EC 3.5.1.5). Catalysed by urease subunit alpha: CD934_00155, CD934_09390, CD934_29540; urease subunit beta: CD934_29535; urease subunit gamma: CD934_29530; urease subunit gamma/beta: CD934_00150, CD934_09395.
HCO3- <=> CO2. HCO3- + H+ <=> CO2 + H2O (R10092, EC 4.2.1.1). Catalysed by carbonic anhydrase: CD934_00340, CD934_06235, CD934_16590, CD934_25050.
ADP-glucose <=> alpha-Maltose 1-phosphate. ADP-glucose + D-Glucose 1-phosphate <=> ADP + alpha-Maltose 1-phosphate (R11530, EC 2.4.1.342). Catalysed by alpha-maltose-1-phosphate synthase: CD934_31255.
alpha-Maltose 1-phosphate <=> Amylose. alpha-Maltose 1-phosphate + Amylose(n) <=> Orthophosphate + Amylose(n+2) (R09994, EC 2.4.99.16). Catalysed by starch synthase (maltosyl-transferring): CD934_01920, CD934_09825.
Starch <=> Dextrin. Starch <=> Dextrin + Maltose (R02112, EC 3.2.1.1). Catalysed by alpha-amylase: CD934_24425; maltose alpha-D-glucosyltransferase / alpha-amylase: treS (CD934_01925), treS (CD934_09830).
Maltodextrin <=> Maltose. Maltodextrin + H2O <=> Maltose (R11262, EC 3.2.1.1). Catalysed by alpha-amylase: CD934_24425; maltose alpha-D-glucosyltransferase / alpha-amylase: treS.
Maltose <=> D-Glucose. Maltose + H2O <=> 2 D-Glucose (R00028, EC 3.2.1.20). Catalysed by alpha-glucosidase: CD934_03675, CD934_05025, CD934_07470, CD934_15640, CD934_24420, CD934_25925, CD934_28770.
Maltose <=> alpha,alpha-Trehalose (R01557, EC 5.4.99.16). Catalysed by maltose alpha-D-glucosyltransferase / alpha-amylase: treS.
Maltose <=> D-Glucose. Amylose + n D-Glucose <=> n Maltose (R05196, EC 2.4.1.25). Catalysed by 4-alpha-glucanotransferase: malQ.
Maltose <=> alpha-Maltose 1-phosphate. ATP + Maltose <=> ADP + alpha-Maltose 1-phosphate (R09945, EC 2.7.1.175). Catalysed by maltokinase: CD934_01930, CD934_09835.
S-Adenosyl-L-homocysteine <=> S-Inosyl-L-homocysteine. S-Adenosyl-L-homocysteine + H2O <=> S-Inosyl-L-homocysteine + Ammonia (R00193, EC 3.5.4.28). Catalysed by 5-methylthioadenosine/S-adenosylhomocysteine deaminase: CD934_25675.
4a-Hydroxytetrahydrobiopterin <=> Dihydrobiopterin. 4a-Hydroxytetrahydrobiopterin <=> Dihydrobiopterin + H2O (R04734, EC 4.2.1.96). Catalysed by 4a-hydroxytetrahydrobiopterin dehydratase: CD934_04305.
Naringenin 7-O-beta-D-glucoside <=> Naringin. Naringin + H2O <=> Naringenin 7-O-beta-D-glucoside + beta-L-Rhamnose (R13064, EC 3.2.1.40). Catalysed by alpha-L-rhamnosidase: CD934_01315.
Naringenin <=> Naringenin 7-O-beta-D-glucoside. Naringenin 7-O-beta-D-glucoside + H2O <=> Naringenin + beta-D-Glucose (R13081, EC 3.2.1.21). Catalysed by beta-glucosidase: CD934_04060, CD934_08660; beta-glucosidase: CD934_00890, CD934_04020, CD934_21255, CD934_22655, CD934_32750.
Tyramine <=> 4-Hydroxyphenylacetaldehyde. Tyramine + H2O + Oxygen <=> 4-Hydroxyphenylacetaldehyde + Ammonia + Hydrogen peroxide (R02382, EC 1.4.3.4). Catalysed by monoamine oxidase: CD934_15855.
L-2,4-Diaminobutanoate <=> 1,3-Diaminopropane. L-2,4-Diaminobutanoate <=> 1,3-Diaminopropane + CO2 (R07650, EC 4.1.1.86). Catalysed by L-2,4-diaminobutyrate decarboxylase: CD934_21335, CD934_25450.
Ectoine <=> 5-Hydroxyectoine. Ectoine + 2-Oxoglutarate + Oxygen <=> 5-Hydroxyectoine + Succinate + CO2 (R08050, EC 1.14.11.55). Catalysed by ectoine hydroxylase: thpD (CD934_26320).
(S)-4-Hydroxymandelonitrile <=> Dhurrin. Dhurrin + H2O <=> (S)-4-Hydroxymandelonitrile + beta-D-Glucose (R10035, EC 3.2.1.21). Catalysed by beta-glucosidase: CD934_04060, CD934_08660; beta-glucosidase: CD934_00890, CD934_04020, CD934_21255, CD934_22655, CD934_32750.
Sphinganine <=> Dihydroceramide. Dihydroceramide + H2O <=> Fatty acid + Sphinganine (R06518, EC 3.5.1.23). Catalysed by neutral ceramidase: CD934_06350.
Phytosphingosine <=> Phytoceramide. Phytoceramide + H2O <=> Fatty acid + Phytosphingosine (R06528, EC 3.5.1.23). Catalysed by neutral ceramidase: CD934_06350.
N-Acylsphingosine <=> Glucosylceramide. Glucosylceramide + H2O <=> D-Glucose + N-Acylsphingosine (R01498, EC 3.2.1.45). Catalysed by glucosylceramidase: CD934_32485.
Reduced FMN <=> FMN. Reduced FMN + NADP+ <=> FMN + NADPH + H+ (R05706, EC 1.5.1.38). Catalysed by FMN reductase: ssuE, CD934_17480.
Reduced FMN <=> Prenylated FMNH2. Dimethylallyl phosphate + Reduced FMN <=> Prenylated FMNH2 + Orthophosphate (R11225, EC 2.5.1.129). Catalysed by flavin prenyltransferase: CD934_17705.
Formaldehyde <=> Formate. Formaldehyde + NAD+ + H2O <=> Formate + NADH + H+ (R00604, EC 1.2.1.46). Catalysed by glutathione-independent formaldehyde dehydrogenase: CD934_25615.
S-(Hydroxymethyl)glutathione <=> S-Formylglutathione. S-(Hydroxymethyl)glutathione + NAD+ <=> S-Formylglutathione + NADH + H+ (R06983, EC 1.1.1.284). Catalysed by S-(hydroxymethyl)glutathione dehydrogenase / alcohol dehydrogenase: CD934_27155.
(GalNAc)2 (GlcA)1 (S)2 <=> DWA-2. G12336 + H2O <=> DWA-2 + N-Acetylgalactosamine 4-sulfate (R07825, EC 3.2.1.35). Catalysed by hyaluronoglucosaminidase: CD934_22015.
D-Galacturonate <=> D-Galactaro-1,5-lactone. D-Galacturonate + NAD+ <=> D-Galactaro-1,5-lactone + NADH + H+ (R10841, EC 1.1.1.203). Catalysed by uronate dehydrogenase: CD934_26140.
Dopamine <=> 3,4-Dihydroxyphenylacetaldehyde. Dopamine + H2O + Oxygen <=> 3,4-Dihydroxyphenylacetaldehyde + Ammonia + Hydrogen peroxide (R04300, EC 1.4.3.4). Catalysed by monoamine oxidase: CD934_15855.
3-Methoxytyramine <=> 3-Methoxy-4-hydroxyphenylacetaldehyde. 3-Methoxytyramine + H2O + Oxygen <=> 3-Methoxy-4-hydroxyphenylacetaldehyde + Hydrogen peroxide + Ammonia (R04890, EC 1.4.3.4). Catalysed by monoamine oxidase: CD934_15855.
5-Oxoproline <=> L-Glutamate. ATP + 5-Oxoproline + 2 H2O <=> ADP + Orthophosphate + L-Glutamate (R00251, EC 3.5.2.9). Catalysed by 5-oxoprolinase (ATP-hydrolysing): CD934_28740; 5-oxoprolinase (ATP-hydrolysing) subunit A: CD934_28680.
Propanoate <=> Propanoyl-CoA. ATP + Propanoate + CoA <=> AMP + Diphosphate + Propanoyl-CoA (R00925, EC 6.2.1.1). Catalysed by acetyl-CoA synthetase: CD934_05505, acs.
Propanoate <=> Propanoyl phosphate. ATP + Propanoate <=> ADP + Propanoyl phosphate (R01353, EC 2.7.2.1). Catalysed by acetate kinase: CD934_09995.
D-Tagatose 6-phosphate <=> D-Tagatose 1,6-bisphosphate. D-Tagatose 6-phosphate + ATP <=> D-Tagatose 1,6-bisphosphate + ADP (R03236, EC 2.7.1.11). Catalysed by ATP-dependent phosphofructokinase / diphosphate-dependent phosphofructokinase: CD934_09985, CD934_29635.
myo-Inositol 4-phosphate <=> myo-Inositol. myo-Inositol 4-phosphate + H2O <=> myo-Inositol + Orthophosphate (R01186, EC 3.1.3.25). Catalysed by myo-inositol-1(or 4)-monophosphatase: CD934_07815.
Glycerone <=> Glycerone phosphate. Phosphoenolpyruvate + Glycerone <=> Pyruvate + Glycerone phosphate (R01012, EC 2.7.1.121). Catalysed by phosphoenolpyruvate---glycerone phosphotransferase subunit DhaK: dhaK (CD934_02555); phosphoenolpyruvate---glycerone phosphotransferase subunit DhaL: dhaL (CD934_02560); phosphoenolpyruvate---glycerone phosphotransferase subunit DhaM: CD934_02565.
Agmatine <=> N-Carbamoylputrescine. Agmatine + H2O <=> N-Carbamoylputrescine + Ammonia (R01416, EC 3.5.3.12). Catalysed by agmatine deiminase: CD934_09385.
4-Aminobutyraldehyde <=> 4-Aminobutanoate. 4-Aminobutyraldehyde + NADP+ + H2O <=> 4-Aminobutanoate + NADPH + H+ (R01986, EC 1.2.1.3). Catalysed by aldehyde dehydrogenase (NAD+): CD934_12175, CD934_16800, CD934_27150.
4-Aminobutyraldehyde <=> 4-Aminobutanoate. 4-Aminobutyraldehyde + NAD+ + H2O <=> 4-Aminobutanoate + NADH + H+ (R02549, EC 1.2.1.3). Catalysed by aldehyde dehydrogenase (NAD+): CD934_12175, CD934_16800, CD934_27150.
Putrescine <=> N-Acetylputrescine. Acetyl-CoA + Putrescine <=> CoA + N-Acetylputrescine (R01154, EC 2.3.1.57). Catalysed by diamine N-acetyltransferase: CD934_13395.
L-Noradrenaline <=> 3,4-Dihydroxymandelaldehyde. L-Noradrenaline + H2O + Oxygen <=> 3,4-Dihydroxymandelaldehyde + Ammonia + Hydrogen peroxide (R02532, EC 1.4.3.4). Catalysed by monoamine oxidase: CD934_15855.
3,4-Dihydroxymandelaldehyde <=> L-Adrenaline. L-Adrenaline + H2O + Oxygen <=> 3,4-Dihydroxymandelaldehyde + Methylamine + Hydrogen peroxide (R02919, EC 1.4.3.4). Catalysed by monoamine oxidase: CD934_15855.
L-Metanephrine <=> 3-Methoxy-4-hydroxyphenylglycolaldehyde. L-Metanephrine + H2O + Oxygen <=> 3-Methoxy-4-hydroxyphenylglycolaldehyde + Hydrogen peroxide + Methylamine (R04894, EC 1.4.3.4). Catalysed by monoamine oxidase: CD934_15855.
3,4-Dihydroxymandelaldehyde <=> 3,4-Dihydroxyphenylethyleneglycol. 3,4-Dihydroxyphenylethyleneglycol + NAD+ <=> 3,4-Dihydroxymandelaldehyde + NADH + H+ (R04880, EC 1.1.1.1). Catalysed by S-(hydroxymethyl)glutathione dehydrogenase / alcohol dehydrogenase: CD934_27155; alcohol dehydrogenase, propanol-preferring: CD934_21630.
L-Normetanephrine <=> 3-Methoxy-4-hydroxyphenylglycolaldehyde. L-Normetanephrine + H2O + Oxygen <=> 3-Methoxy-4-hydroxyphenylglycolaldehyde + Ammonia + Hydrogen peroxide (R04893, EC 1.4.3.4). Catalysed by monoamine oxidase: CD934_15855.
Creatinine <=> N-Methylhydantoin. Creatinine + H2O <=> N-Methylhydantoin + Ammonia (R02922, EC 3.5.4.21). Catalysed by cytosine/creatinine deaminase: CD934_18370.
L-Glutamate 5-semialdehyde <=> L-Glutamate. L-Glutamate 5-semialdehyde + NAD+ + H2O <=> L-Glutamate + NADH + H+ (R00245, EC 1.2.1.88). Catalysed by 1-pyrroline-5-carboxylate dehydrogenase: pruA.
Parapyruvate <=> Pyruvate. Parapyruvate <=> 2 Pyruvate (R00008, EC 4.1.3.17). Catalysed by 4-hydroxy-4-methyl-2-oxoglutarate aldolase: CD934_02880.
Arabinan <=> L-Arabinose. Arabinan + H2O <=> Arabinan + L-Arabinose (R01762, EC 3.2.1.55). Catalysed by alpha-L-arabinofuranosidase: CD934_23065.
Lactose <=> alpha-D-Glucose + D-Galactose. Lactose + H2O <=> alpha-D-Glucose + D-Galactose (R01678, EC 3.2.1.23). Catalysed by beta-galactosidase: CD934_04685, CD934_05735.
Raffinose <=> Sucrose. Raffinose + H2O <=> D-Galactose + Sucrose (R01103, EC 3.2.1.22). Catalysed by alpha-galactosidase: CD934_03220, CD934_04935.
Raffinose <=> Melibiose. Raffinose + H2O <=> Melibiose + D-Fructose (R02410, EC 3.2.1.26). Catalysed by beta-fructofuranosidase: CD934_04715.
Melibiose <=> D-Glucose. Melibiose + H2O <=> D-Galactose + D-Glucose (R01101, EC 3.2.1.22). Catalysed by alpha-galactosidase: CD934_03220, CD934_04935.
Stachyose <=> D-Gal alpha 1->6D-Gal alpha 1->6D-Glucose. Stachyose + H2O <=> D-Gal alpha 1->6D-Gal alpha 1->6D-Glucose + D-Fructose (R03635, EC 3.2.1.26). Catalysed by beta-fructofuranosidase: CD934_04715.
D-Gal alpha 1->6D-Gal alpha 1->6D-Glucose <=> D-Galactose. D-Gal alpha 1->6D-Gal alpha 1->6D-Glucose + H2O <=> D-Galactose + Melibiose (R05549, EC 3.2.1.22). Catalysed by alpha-galactosidase: CD934_03220, CD934_04935.
Raffinose <=> Stachyose. Stachyose + H2O <=> Raffinose + D-Galactose (R03634, EC 3.2.1.22). Catalysed by alpha-galactosidase: CD934_03220, CD934_04935.
sn-Glycerol 3-phosphate <=> Glycerol. sn-Glycerol 3-phosphate + H2O <=> Glycerol + Orthophosphate (R00841, EC 3.1.3.21). Catalysed by glycerol-1-phosphatase: CD934_26750.
sn-Glycerol 3-phosphate <=> Glycerone phosphate. sn-Glycerol 3-phosphate + NAD+ <=> Glycerone phosphate + NADH + H+ (R00842, EC 1.1.1.94). Catalysed by glycerol-3-phosphate dehydrogenase (NAD(P)+): CD934_09195.
sn-Glycerol 3-phosphate <=> Glycerone phosphate. sn-Glycerol 3-phosphate + NADP+ <=> Glycerone phosphate + NADPH + H+ (R00844, EC 1.1.1.94). Catalysed by glycerol-3-phosphate dehydrogenase (NAD(P)+): CD934_09195.
sn-Glycerol 3-phosphate <=> Glycerol. ATP + Glycerol <=> ADP + sn-Glycerol 3-phosphate (R00847, EC 2.7.1.30). Catalysed by glycerol kinase: glpK (CD934_25625), glpK (CD934_27405).
sn-Glycerol 3-phosphate <=> Glycerone phosphate. sn-Glycerol 3-phosphate + FAD <=> Glycerone phosphate + FADH2 (R00848, EC 1.1.5.3). Catalysed by glycerol-3-phosphate dehydrogenase: CD934_01390, CD934_18930, CD934_27400.
Acylglycerone phosphate <=> O-Alkylglycerone phosphate. Acylglycerone phosphate + Long-chain alcohol <=> O-Alkylglycerone phosphate + Long-chain acid anion (R04311, EC 2.5.1.26). Catalysed by alkyldihydroxyacetonephosphate synthase: CD934_01380.
1,2-Diacyl-sn-glycerol <=> Phosphatidate. ATP + 1,2-Diacyl-sn-glycerol <=> ADP + Phosphatidate (R02240, EC 2.7.1.107). Catalysed by diacylglycerol kinase (ATP): CD934_27550.
N-Acetyl-D-glucosamine 6-phosphate <=> D-Glucosamine 6-phosphate. N-Acetyl-D-glucosamine 6-phosphate + H2O <=> D-Glucosamine 6-phosphate + Acetate (R02059, EC 3.5.1.25). Catalysed by N-acetylglucosamine-6-phosphate deacetylase: nagA (CD934_13365).
N-Acetyl-D-glucosamine 6-phosphate <=> N-Acetylmuramic acid 6-phosphate. (R)-Lactate + N-Acetyl-D-glucosamine 6-phosphate <=> N-Acetylmuramic acid 6-phosphate + H2O (R08555, EC 4.2.1.126). Catalysed by N-acetylmuramic acid 6-phosphate etherase: murQ (CD934_13260).
cis-4-Hydroxy-D-proline <=> 1-Pyrroline-4-hydroxy-2-carboxylate. cis-4-Hydroxy-D-proline + Oxygen <=> 1-Pyrroline-4-hydroxy-2-carboxylate + Hydrogen peroxide (R04221, EC 1.4.3.3). Catalysed by D-amino-acid oxidase: CD934_03375, CD934_22680.
Lactosylceramide <=> Globotriaosylceramide. H2O + Globotriaosylceramide <=> D-Galactose + Lactosylceramide (R05961, EC 3.2.1.22). Catalysed by alpha-galactosidase: CD934_03220, CD934_04935.
Globotriaosylceramide <=> Globoside. H2O + Globoside <=> N-Acetyl-D-galactosamine + Globotriaosylceramide (R05963, EC 3.2.1.52). Catalysed by hexosaminidase: CD934_12435, CD934_20660, CD934_21315.
GM3 <=> GM2. GM2 + H2O <=> GM3 + N-Acetyl-D-galactosamine (R06004, EC 3.2.1.52). Catalysed by hexosaminidase: CD934_12435, CD934_20660, CD934_21315.
Pectate <=> 4-(4-Deoxy-alpha-D-gluc-4-enuronosyl)-D-galacturonate. Pectate <=> 4-(4-Deoxy-alpha-D-gluc-4-enuronosyl)-D-galacturonate + Pectate (R02361, EC 4.2.2.2). Catalysed by pectate lyase: CD934_13875, CD934_24360, CD934_26215; pectate lyase: CD934_26235, CD934_29990.
CDP-diacylglycerol <=> Phosphatidylglycerophosphate. CDP-diacylglycerol + sn-Glycerol 3-phosphate <=> CMP + Phosphatidylglycerophosphate (R01801, EC 2.7.8.5). Catalysed by CDP-diacylglycerol---glycerol-3-phosphate 3-phosphatidyltransferase: pgsA (CD934_08290).
CDP-diacylglycerol + Phosphatidylglycerol <=> Cardiolipin. Phosphatidylglycerol + CDP-diacylglycerol <=> Cardiolipin + CMP (R02030, EC 2.7.8.41). Catalysed by cardiolipin synthase (CMP-forming): CD934_28795.
D-Glucose 6-phosphate <=> D-Glucose. ATP + D-Glucose <=> ADP + D-Glucose 6-phosphate (R00299, EC 2.7.1.2). Catalysed by glucokinase: CD934_04975, CD934_05170, CD934_13360, CD934_24860, CD934_30160.
D-Glucose 6-phosphate <=> D-Fructose 6-phosphate (R00771, EC 5.3.1.9). Catalysed by glucose-6-phosphate isomerase: CD934_03815, CD934_25895.
D-Glucose 6-phosphate <=> 1D-myo-Inositol 3-phosphate (R07324, EC 5.5.1.4). Catalysed by myo-inositol-1-phosphate synthase: CD934_04170, CD934_06695, CD934_15030.
D-Ornithine <=> 5-Amino-2-oxopentanoic acid. D-Ornithine + H2O + Oxygen <=> 5-Amino-2-oxopentanoic acid + Ammonia + Hydrogen peroxide (R02457, EC 1.4.3.3). Catalysed by D-amino-acid oxidase: CD934_03375, CD934_22680.
D-Ornithine <=> D-Arginine. D-Arginine + H2O <=> D-Ornithine + Urea (R02458, EC 3.5.3.10). Catalysed by guanidinobutyrase / D-arginase: speB (CD934_21405).
Lactosylceramide <=> Glucosylceramide. Lactosylceramide + H2O <=> Glucosylceramide + D-Galactose (R03355, EC 3.2.1.23). Catalysed by beta-galactosidase: CD934_04685, CD934_05735.
Lactosylceramide sulfate <=> Gangliotriaosylceramide-II3 sulfate. Gangliotriaosylceramide-II3 sulfate + H2O <=> Lactosylceramide sulfate + N-Acetyl-D-galactosamine (R12963, EC 3.2.1.52). Catalysed by hexosaminidase: CD934_12435, CD934_20660, CD934_21315.
Glutathione <=> Cys-Gly. Glutathione + H2O <=> Cys-Gly + L-Glutamate (R00494, EC 3.4.19.13). Catalysed by gamma-glutamyltranspeptidase / glutathione hydrolase: CD934_04705, ggt (CD934_04890).
Cys-Gly <=> Glycine + L-Cysteine. Cys-Gly + H2O <=> L-Cysteine + Glycine (R00899, EC 3.4.11.1, 3.4.11.2). Catalysed by leucyl aminopeptidase: CD934_24600; aminopeptidase N: pepN (CD934_22075), pepN (CD934_22120), pepN (CD934_25445).
Glutathione <=> (5-L-Glutamyl)-L-amino acid. Glutathione + L-Amino acid <=> Cys-Gly + (5-L-Glutamyl)-L-amino acid (R01262, EC 2.3.2.2). Catalysed by gamma-glutamyltranspeptidase / glutathione hydrolase: CD934_04705, ggt.
R-S-Glutathione <=> R-S-Cysteinylglycine. R-S-Glutathione + H2O <=> R-S-Cysteinylglycine + L-Glutamate (R03916, EC 2.3.2.2). Catalysed by gamma-glutamyltranspeptidase / glutathione hydrolase: CD934_04705, ggt.
R-S-Cysteinylglycine <=> S-Substituted L-cysteine. R-S-Cysteinylglycine + H2O <=> S-Substituted L-cysteine + Glycine (R04951, EC 3.4.11.1, 3.4.11.2). Catalysed by leucyl aminopeptidase: CD934_24600; aminopeptidase N: pepN.
Glutathione disulfide <=> Glutathione. Hydrogen peroxide + 2 Glutathione <=> Glutathione disulfide + 2 H2O (R00274, EC 1.11.1.9). Catalysed by glutathione peroxidase: CD934_19135.
L-Fuculose 1-phosphate <=> Glycerone phosphate. L-Fuculose 1-phosphate <=> Glycerone phosphate + (S)-Lactaldehyde (R02262, EC 4.1.2.17). Catalysed by L-fuculose-phosphate aldolase: CD934_26445.
L-Fucose <=> L-Fucono-1,5-lactone. L-Fucose + NAD+ <=> L-Fucono-1,5-lactone + NADH + H+ (R08926, EC 1.1.1.122). Catalysed by D-threo-aldose 1-dehydrogenase: CD934_31370.
L-Fucono-1,5-lactone <=> L-Fuconate. L-Fucono-1,5-lactone + H2O <=> L-Fuconate (R10689, EC 3.1.1.120). Catalysed by L-fucono-1,5-lactonase: CD934_31375.
Nitroalkane <=> Nitrite. Ethylnitronate + Oxygen + Reduced FMN <=> Acetaldehyde + Nitrite + FMN + H2O (R00025, EC 1.13.12.16). Catalysed by nitronate monooxygenase: CD934_22555.
Peptide <=> L-Proline. Peptide + H2O <=> L-Proline + Peptide (R00135, EC 3.4.11.5). Catalysed by proline iminopeptidase: pip (CD934_25590).
4-Carboxy-4-hydroxy-2-oxoadipate <=> Oxaloacetate. 4-Carboxy-4-hydroxy-2-oxoadipate <=> Oxaloacetate + Pyruvate (R00350, EC 4.1.3.17). Catalysed by 4-hydroxy-4-methyl-2-oxoglutarate aldolase: CD934_02880.
4-Hydroxy-2-oxoglutarate <=> Glyoxylate. 4-Hydroxy-2-oxoglutarate <=> Pyruvate + Glyoxylate (R00470, EC 4.1.3.42). Catalysed by 2-dehydro-3-deoxyphosphogluconate aldolase / (4S)-4-hydroxy-2-oxoglutarate aldolase: CD934_23655.
L-Asparagine <=> L-Aspartate. ATP + L-Aspartate + L-Glutamine + H2O <=> AMP + Diphosphate + L-Asparagine + L-Glutamate (R00578, EC 6.3.5.4). Catalysed by asparagine synthase (glutamine-hydrolysing): CD934_04865, CD934_06745, CD934_21490.
ITP <=> IMP. ITP + H2O <=> IMP + Diphosphate (R00720, EC 3.6.1.66). Catalysed by XTP/dITP diphosphohydrolase: rdgB.
ITP <=> IDP. ATP + IDP <=> ADP + ITP (R00722, EC 2.7.4.6). Catalysed by nucleoside-diphosphate kinase: CD934_22240.
Ethanol <=> Acetaldehyde. Ethanol + NADP+ <=> Acetaldehyde + NADPH + H+ (R00746, EC 1.1.1.2). Catalysed by alcohol dehydrogenase (NADP+): CD934_12050.
Ethanol <=> Acetaldehyde. Ethanol + NAD+ <=> Acetaldehyde + NADH + H+ (R00754, EC 1.1.1.1). Catalysed by S-(hydroxymethyl)glutathione dehydrogenase / alcohol dehydrogenase: CD934_27155; alcohol dehydrogenase, propanol-preferring: CD934_21630.
Dolichyl phosphate D-mannose <=> GDP-mannose + Dolichyl phosphate. GDP-mannose + Dolichyl phosphate <=> GDP + Dolichyl phosphate D-mannose (R01009, EC 2.4.1.83). Catalysed by dolichol-phosphate mannosyltransferase: CD934_28600.
D-Ribose <=> D-Ribose 5-phosphate. ATP + D-Ribose <=> ADP + D-Ribose 5-phosphate (R01051, EC 2.7.1.15). Catalysed by ribokinase: CD934_21590.
5-Methylcytosine <=> Thymine. 5-Methylcytosine + H2O <=> Thymine + Ammonia (R01411, EC 3.5.4.1). Catalysed by cytosine/creatinine deaminase: CD934_18370.
1,4-beta-D-Xylan <=> D-Xylose. D-Xylose + 1,4-beta-D-Xylan <=> 1,4-beta-D-Xylan + H2O (R01433, EC 3.2.1.37). Catalysed by xylan 1,4-beta-xylosidase: CD934_05095, CD934_06570.
